One subsystem of C_comes_ATCC27758 (cumbof/muODE), a genome-scale metabolic model of an organism or community that the file does not name: 8 reactions and 8 genes.

1. hydrogen-carbonate:L-glutamine amido-ligase (ADP-forming, carbamate-phosphorylating), EC 6.3.5.5
   H2O + 2 ATP + L-Glutamine + H2CO3 → 2 H+ + 2 ADP + Phosphate + L-Glutamate + Carbamoylphosphate  (cytosol)
   Genes: (NZ_DS499516_1_10 or NZ_DS499532_1_14) and NZ_DS499532_1_13
   KEGG R00575; MetaNetX MNXR96485

2. Carbamoyl-phosphate:L-aspartate carbamoyltransferase, EC 2.1.3.2
   Carbamoylphosphate + L-Aspartate ⇌ H+ + Phosphate + N-Carbamoyl-L-aspartate  (cytosol)
   Genes: NZ_DS499545_1_64
   KEGG R01397; MetaNetX MNXR96080

3. (S)-Dihydroorotate amidohydrolase, EC 3.5.2.3
   H2O + S-Dihydroorotate ⇌ H+ + N-Carbamoyl-L-aspartate  (cytosol)
   Genes: NZ_DS499532_1_11
   KEGG R01993; MetaNetX MNXR97428

4. (S)-dihydroorotate:NAD+ oxidoreductase, EC 1.3.1.14
   NAD + S-Dihydroorotate → H+ + NADH + Orotate  (cytosol)
   Genes: NZ_DS499532_1_17
   KEGG R01869; MetaNetX MNXR97424

5. Orotidine-5'-phosphate:diphosphate phospho-alpha-D-ribosyl-transferase, EC 2.4.2.10
   PRPP + Orotate → H+ + PPi + Orotidylic acid  (cytosol)
   Genes: NZ_DS499516_1_55
   KEGG R01870; MetaNetX MNXR102231

6. orotidine-5'-phosphate carboxy-lyase (UMP-forming), EC 4.1.1.23
   H+ + Orotidylic acid → CO2 + UMP  (cytosol)
   Genes: NZ_DS499532_1_12
   KEGG R00965; MetaNetX MNXR102190

7. rxn07456, EC 6.3.5.5
   2 ATP + NH3 + H2CO3 → 2 H+ + 2 ADP + Phosphate + Carbamoylphosphate  (cytosol)
   Genes: (NZ_DS499516_1_10 or NZ_DS499532_1_14) and NZ_DS499532_1_13
   KEGG R07641; MetaNetX MNXR96486

8. 5-fluorouridine monophosphate:diphosphate phospho-alpha-D-ribosyl-transferase, EC 2.4.2.10
   PRPP + 5-FU → PPi + 5-Fluorouridine monophosphate  (cytosol)
   Genes: NZ_DS499516_1_55
   KEGG R08231; MetaNetX MNXR95071

Genes: NZ_DS499516_1_10, NZ_DS499532_1_14, NZ_DS499532_1_13, NZ_DS499532_1_12, NZ_DS499545_1_64, NZ_DS499532_1_17, NZ_DS499516_1_55, NZ_DS499532_1_11

Subsystem: UMP biosynthesis III